One subsystem of lactis_Fisetin (AndrasHartmann/OptPipe), a genome-scale metabolic model of Lactococcus lactis: 7 reactions and 13 genes.

- L_Lactate + NAD+ <-> H + Nicotinamide adenine dinucleotide reduced + Pyruvate in the cytoplasm. L lactate dehydrogenase (EC 1.1.1.27), encoded by llmg_0392 or llmg_1429 or llmg_1120.
- ATP + Bicarbonate + Pyruvate -> ADP + H + Oxaloacetate + Phosphate in the cytoplasm. pyruvate carboxylase (EC 6.4.1.1), encoded by llmg_0634.
- Coenzyme_A + NAD+ + Pyruvate -> Acetyl_CoA + CO2 + Nicotinamide adenine dinucleotide reduced in the cytoplasm. pyruvate dehydrogenase (EC 1.2.1, 1.2.1.51, 1.2.4.1), encoded by (llmg_0073 and llmg_0074) and llmg_0072 and llmg_0071. Closed in the default model.
- Coenzyme_A + Pyruvate <-> Acetyl_CoA + Formate in the cytoplasm. Formate C acetyltransferase (EC 2.3.1.54), encoded by llmg_0629 and llmg_1997.
- Acetyl_CoA + Phosphate <-> Acetyl_phosphate + Coenzyme_A in the cytoplasm. phosphotransacetylase (EC 2.3.1.8), encoded by llmg_0763.
- H + O2 + Phosphate + Pyruvate -> Acetyl_phosphate + CO2 + Hydrogen_peroxide in the cytoplasm. pyruvate oxidase, encoded by llmg_2321.
- ADP + H + Phosphoenolpyruvate -> ATP + Pyruvate in the cytoplasm. pyruvate kinase (EC 2.7.1.40), encoded by llmg_1119.

Genes: llmg_0392, llmg_1429, llmg_1120, llmg_0634, llmg_0073, llmg_0074, llmg_0072, llmg_0071, llmg_0629, llmg_1997, llmg_0763, llmg_1119, llmg_2321

Subsystem: Pyruvate metabolism